# Acarbose and validamycin biosynthesis - Mesorhizobium sp. J8
KEGG pathway mesj00525
Organism: Mesorhizobium sp. J8 (Prokaryotes > Bacteria > Alphaproteobacteria > Mesorhizobium)
Derived from the reference map by orthology, which does not show that the pathway is active here.
Class: Metabolism > Biosynthesis of other secondary metabolites

Reactions
  D-Glucose 1-phosphate => dTDP-glucose. dTTP + D-Glucose 1-phosphate <=> Diphosphate + dTDP-glucose (R02328, EC 2.7.7.24). Catalysed by glucose-1-phosphate thymidylyltransferase: MJ8_16640, MJ8_20000.
  dTDP-glucose => dTDP-4-oxo-6-deoxy-D-glucose. dTDP-glucose <=> dTDP-4-oxo-6-deoxy-D-glucose + H2O (R06513, EC 4.2.1.46). Catalysed by dTDP-glucose 4,6-dehydratase: MJ8_20020, MJ8_40680.

Compounds on the reference map, across all species
D-Glucose 1-phosphate; dTDP-glucose; dTDP-4-amino-4,6-dideoxy-D-glucose; Acarbose; dTDP-4-oxo-6-deoxy-D-glucose; Validamycin A; 2-epi-5-epi-Valiolone; 2-epi-5-epi-Valiolone 7-phosphate; 5-epi-Valiolone 7-phosphate; 5-epi-Valiolone; 2-Keto-5-epi-valiolone; Valienone; Valienone 7-phosphate; Salbostatin; Cetoniacytone A; Validoxylamine A; alpha-D-Sedoheptulopyranose 7-phosphate; Acarbose 7IV-phosphate; 5-epi-Valiolol 7-phosphate; 1-epi-Valienol 7-phosphate; 1,7-Diphospho-1-epi-valienol; NDP-1-epi-valienol 7-phosphate; dTDP-acarviose-7-phosphate; 1-epi-Valienol 1-phosphate; NDP-1-epi-valienol; Salbostatin 6'-phosphate; Validamine 7-phosphate; Validone 7-phosphate; Validoxylamine A 7'-phosphate; 2-Amino-5-epi-valiolone; 2-Aminovalienone; Cetoniacytone B; Validamycin B; Valienol 1-phosphate; GDP-valienol; Valienol 7-phosphate

Related pathways
  Pentose phosphate pathway; Amino sugar and nucleotide sugar metabolism
